One subsystem of Path2Models BMID000000142497, a genome-scale metabolic model of Candidatus Portiera aleyrodidarum BT-QVLC: 9 reactions and 2 genes.
The model assigns no subsystems; reactions are grouped by the KEGG pathway of their KEGG reaction, so a group may be only a fragment of its pathway. Arrows are two-way because the pipeline did not curate directions.

1. carotenoid beta-end group lyase (decyclizing), EC 5.5.1.19
   all-trans-beta-carotene <=> gamma-carotene  (intracellular)
   Genes: PAQ_256

2. carotenoid beta-end group lyase (decyclizing), EC 5.5.1.19
   lycopene <=> gamma-carotene  (intracellular)
   Genes: PAQ_256

3. carotenoid beta-end group lyase (decyclizing), EC 5.5.1.-, 5.5.1.19
   delta-carotene <=> alpha-carotene  (intracellular)
   Genes: PAQ_256

4. carotenoid beta-end group lyase (decyclizing), EC 5.5.1.19
   beta-zeacarotene <=> 7,8-Dihydro-beta-carotene  (intracellular)
   Genes: PAQ_256

5. carotenoid beta-end group lyase (decyclizing), EC 5.5.1.-, 5.5.1.19
   neurosporene <=> beta-zeacarotene  (intracellular)
   Genes: PAQ_256

6. 15-cis-phytoene:acceptor oxidoreductase, EC 1.3.99.-, 1.3.99.28, 1.3.99.29, 1.3.99.30, 1.3.99.31
   15-cis-phytoene + an oxidized electron acceptor <=> all-trans-phytofluene + AH2  (intracellular)
   Genes: PAQ_258

7. 15-cis-phytoene:acceptor oxidoreductase, EC 1.3.5.5, 1.3.99.-, 1.3.99.28, 1.3.99.29, 1.3.99.30, 1.3.99.31
   all-trans-zeta-carotene + AH2 <=> all-trans-phytofluene + an oxidized electron acceptor  (intracellular)
   Genes: PAQ_258

8. Neurosporene, hydrogen-donor:oxygen oxidoreductase, EC 1.3.5.6, 1.3.99.26, 1.3.99.30, 1.3.99.31
   2 H2O + lycopene + an oxidized electron acceptor <=> AH2 + dioxygen + neurosporene  (intracellular)
   Genes: PAQ_258

9. zeta-Carotene, hydrogen-donor:oxygen oxidoreductase, EC 1.3.5.6, 1.3.99.26, 1.3.99.28, 1.3.99.30, 1.3.99.31
   2 H2O + an oxidized electron acceptor + neurosporene <=> all-trans-zeta-carotene + AH2 + dioxygen  (intracellular)
   Genes: PAQ_258

Genes: PAQ_256, PAQ_258

Subsystem: Carotenoid biosynthesis